Path2Models BMID000000141772: Folate biosynthesis
Organism: Escherichia coli O45:K1 (strain S88 / ExPEC)
29 reactions and 31 genes.
The model assigns no subsystems; reactions are grouped by the KEGG pathway of their KEGG reaction, so a group may be only a fragment of its pathway. Arrows are two-way because the pipeline did not curate directions.

reaction | equation | compartment | EC | gene rule | PMID
dihydrofolate:NAD+ oxidoreductase | H(+) + NADH(2-) + folate <-> dihydrofolate(2-) + NAD(+) | intracellular | 1.5.1.3 | ECS88_0051 | -
5,6,7,8-tetrahydrofolate:NAD+ oxidoreductase | H(+) + NADH(2-) + dihydrofolate(2-) <-> (6S)-5,6,7,8-tetrahydrofolate + NAD(+) | intracellular | 1.5.1.3 | ECS88_0051 or ECS88_1651 | -
5,6,7,8-tetrahydrofolate:NAD+ oxidoreductase | 2 H(+) + 2 NADH(2-) + folate <-> (6S)-5,6,7,8-tetrahydrofolate + 2 NAD(+) | intracellular | 1.5.1.3 | ECS88_0051 | -
5,6,7,8-tetrahydrofolate:NADP+ oxidoreductase | H(+) + dihydrofolate(2-) + NADPH <-> NADP(+) + (6S)-5,6,7,8-tetrahydrofolate | intracellular | 1.5.1.3 | ECS88_0051 or ECS88_1651 or MetaCyc_GJWP_51_MONOMER or MetaCyc_GJWP_1652_MONOMER | -
dihydrofolate:NADP+ oxidoreductase | H(+) + NADPH + folate <-> dihydrofolate(2-) + NADP(+) | intracellular | 1.5.1.3 | ECS88_0051 | -
7,8-dihydropteroate:L-glutamate ligase (ADP-forming) | H(+) + dihydrofolate(2-) + ADP + phosphate <-> ATP + L-glutamate + 7,8-dihydropteroate | intracellular | 6.3.2.12, 6.3.2.17 | ECS88_2462 or MetaCyc_GJWP_2453_MONOMER | -
2-amino-4-hydroxy-6-hydroxymethyl-7,8-dihydropteridine-diphosphate:4-aminobenzoate 2-amino-4-hydroxydihydropteridine-6-methenyltransferase | 2-Amino-4-hydroxy-6-hydroxymethyl-7,8-dihydropteridine diphosphate + 4-aminobenzoate <-> diphosphate(3-) + 7,8-dihydropteroate | intracellular | 2.5.1.15 | ECS88_3559 or MetaCyc_GJWP_3550_MONOMER | -
2-amino-4-hydroxy-6-hydroxymethyl-7,8-dihydropteridine:4-aminobenzoate 2-amino-4-hydroxydihydropteridine-6-methenyltransferase | H2O + 7,8-dihydropteroate <-> 4-aminobenzoate + 2-amino-6-(hydroxymethyl)-7,8-dihydropteridin-4-ol | intracellular | 2.5.1.15 | ECS88_3559 | -
ATP:2-amino-4-hydroxy-6-hydroxymethyl-7,8-dihydropteridine 6'-pyrophosphotransferase | H(+) + 2-Amino-4-hydroxy-6-hydroxymethyl-7,8-dihydropteridine diphosphate + AMP <-> ATP + 2-amino-6-(hydroxymethyl)-7,8-dihydropteridin-4-ol | intracellular | 2.7.6.3 | ECS88_0152 or MetaCyc_GJWP_154_MONOMER | -
2-amino-4-hydroxy-6-(D-erythro-1,2,3-trihydroxypropyl)-7,8-dihydropteridine glycolaldehyde-lyase | 7,8-dihydroneopterin <-> glycolaldehyde + 2-amino-6-(hydroxymethyl)-7,8-dihydropteridin-4-ol | intracellular | 4.1.2.25 | ECS88_3456 or MetaCyc_GJWP_3442_MONOMER | -
4-amino-4-deoxychorismate pyruvate-lyase | H(+) + pyruvate + 4-aminobenzoate <-> 4-amino-4-deoxychorismate(1-) | intracellular | 4.1.3.38 | ECS88_1110 or MetaCyc_GJWP_1110_MONOMER | -
chorismate:L-glutamine aminotransferase | chorismate(2-) + L-glutamine zwitterion <-> 4-amino-4-deoxychorismate(1-) + L-glutamate | intracellular | 2.6.1.85 | ECS88_1864 or ECS88_3751 or MetaCyc_GJWP_1861_MONOMER or MetaCyc_GJWP_3738_MONOMER | -
Tetrahydrofolyl-[Glu](n):L-glutamate gamma-ligase (ADP-forming) | Tetrahydrofolyl-[Glu](n) + ATP + L-glutamate <-> Tetrahydrofolyl-[Glu](n) + ADP + phosphate | intracellular | 6.3.2.17 | ECS88_2462 | -
Tetrahydrofolate:L-glutamate gamma-ligase (ADP-forming) | ATP + (6S)-5,6,7,8-tetrahydrofolate + L-glutamate <-> a tetrahydrofolate-glutamate + ADP + phosphate | intracellular | 6.3.2.17 | ECS88_2462 | -
GTP 8,9-lyase (cyclic pyranopterin monophosphate-forming) | H2O + GTP <-> diphosphate(3-) + cyclic pyranopterin monophosphate hydrate | intracellular | 4.1.99.18 | ECS88_0798 or ECS88_0800 | -
R09395 | cyclic pyranopterin monophosphate hydrate + 2 a sulfur acceptor <-> Molybdopterin | intracellular | - | ECS88_0801 or ECS88_0802 | -
R04638 | H2O + 7,8-dihydroneopterin 3'-triphosphate(4-) <-> H(+) + diphosphate(3-) + 7,8-dihydroneopterin 3'-phosphate(2-) | intracellular | 3.6.1.-, 3.6.1.n4 | MetaCyc_GJWP_1920_MONOMER | -
R04621 | phosphate + 7,8-dihydroneopterin <-> 7,8-dihydroneopterin 3'-phosphate(2-) + H2O | intracellular | 3.6.1.- | - | -
5,6,7,8-tetrahydrofolate:NADP+ oxidoreductase | 2 H(+) + 2 NADPH + folate <-> 2 NADP(+) + (6S)-5,6,7,8-tetrahydrofolate | intracellular | 1.5.1.3 | ECS88_0051 | -
7-aminomethyl-7-carbaguanine:NADP+ oxidoreductase | 3 H(+) + 7-cyano-7-deazaguanine + 2 NADPH <-> 7-ammoniomethyl-7-deazaguanine + 2 NADP(+) | intracellular | 1.7.1.13 | ECS88_3063 or MetaCyc_GJWP_3047_MONOMER | -
GTP 8,9-hydrolase | H(+) + H2O + GTP <-> Formamidopyrimidine nucleoside triphosphate | intracellular | 3.5.4.16 | ECS88_2300 | -
formamidopyrimidine nucleoside triphosphate amidohydrolase | H2O + Formamidopyrimidine nucleoside triphosphate <-> 2 H(+) + formate + triaminopyrimidine triphosphate | intracellular | 3.5.4.16 | ECS88_2300 | -
2,5-Diaminopyrimidine nucleoside triphosphate mutase | H(+) + triaminopyrimidine triphosphate <-> 2,5-Diamino-6-(5'-triphosphoryl-3',4'-trihydroxy-2'-oxopentyl)- amino-4-oxopyrimidine | intracellular | 3.5.4.16 | ECS88_2300 | -
2-Amino-4-hydroxy-6-(erythro-1,2,3-trihydroxypropyl) dihydropteridine triphosphate hydrolase | H(+) + H2O + 7,8-dihydroneopterin 3'-triphosphate(4-) <-> 2,5-Diamino-6-(5'-triphosphoryl-3',4'-trihydroxy-2'-oxopentyl)- amino-4-oxopyrimidine | intracellular | 3.5.4.16 | ECS88_2300 | -
7-carboxy-7-carbaguanine:ammonia ligase (ADP-forming) | H(+) + H2O + 7-cyano-7-deazaguanine + ADP + phosphate <-> NH4(+) + ATP + 7-carboxy-7-deazaguanine | intracellular | 6.3.4.20 | ECS88_0441 | -
6-carboxy-5,6,7,8-tetrahydropterin ammonia-lyase | H(+) + 6-carboxy-5,6,7,8-tetrahydropterin <-> NH4(+) + 7-carboxy-7-deazaguanine | intracellular | 4.3.99.3 | ECS88_3041 | -
2-Amino-4-hydroxy-6-(erythro-1,2,3-trihydroxypropyl) dihydropteridine triphosphate phosphohydrolase (alkaline optimum) | 3 H2O + 7,8-dihydroneopterin 3'-triphosphate(4-) <-> 2 H(+) + 3 phosphate + 7,8-dihydroneopterin | intracellular | 3.1.3.1 | ECS88_0377 | -
2-amino-4-hydroxy-6-(erythro-1,2,3-trihydroxypropyl) dihydropteridine triphosphate lyase | H(+) + triphosphate(4-) + 6-pyruvoyl-5,6,7,8-tetrahydropterin <-> H(+) + 7,8-dihydroneopterin 3'-triphosphate(4-) | intracellular | 4.2.3.12 | ECS88_3029 or MetaCyc_GJWP_3015_MONOMER | -
7,8-dihydroneopterin 3'-triphosphate acetaldehyde-lyase (6-carboxy-5,6,7,8-tetrahydropterin and triphosphate-forming) | H(+) + H2O + 7,8-dihydroneopterin 3'-triphosphate(4-) <-> 2 H(+) + 6-carboxy-5,6,7,8-tetrahydropterin + triphosphate(4-) + acetaldehyde | intracellular | 4.1.2.50 | ECS88_3029 | -

Genes: ECS88_0051, ECS88_1651, MetaCyc_GJWP_51_MONOMER, MetaCyc_GJWP_1652_MONOMER, ECS88_1864, ECS88_3751, MetaCyc_GJWP_1861_MONOMER, MetaCyc_GJWP_3738_MONOMER, ECS88_1110, MetaCyc_GJWP_1110_MONOMER, ECS88_2462, MetaCyc_GJWP_2453_MONOMER, ECS88_3559, MetaCyc_GJWP_3550_MONOMER, ECS88_0152, MetaCyc_GJWP_154_MONOMER, ECS88_3456, MetaCyc_GJWP_3442_MONOMER, ECS88_2300, ECS88_0377, ECS88_3029, MetaCyc_GJWP_3015_MONOMER, ECS88_0798, ECS88_0800, ECS88_0801, ECS88_0802, ECS88_3041, ECS88_0441, ECS88_3063, MetaCyc_GJWP_3047_MONOMER, MetaCyc_GJWP_1920_MONOMER